Folate metabolism in Streptococcus agalactiae MRI Z1 219
Subsystem of AGORA2 Streptococcus agalactiae MRI Z1 219, a genome-scale metabolic model of Streptococcus agalactiae MRI Z1 219, version 2.01. It holds 28 reactions and 27 genes.

1. 4-amino-4-deoxychorismate synthase (ADCS), EC 2.6.1.85
   chorismate + L-glutamine => 4-amino-4-deoxychorismate + L-glutamate  (cytosol)
   Genes: 1154882.3.1072_21.peg or 1154882.3.54_22.peg

2. 4-aminobenzoate synthase (ADCL), EC 4.1.3.38
   4-amino-4-deoxychorismate => 4-Aminobenzoate + H+ + Pyruvate  (cytosol)
   Genes: 1154882.3.54_22.peg

3. dihydropteroate synthase (DHPS), EC 2.5.1.15
   2-Amino-4-hydroxy-6-hydroxymethyl-7,8-dihydropteridine + 4-Aminobenzoate => Dihydropteroate + H2O  (cytosol)
   Genes: (SAG0167_RS117125 or folP [WP_000690157.1]) or aroA [WP_000772014.1]

4. dihydrofolate synthase (DHFS), EC 6.3.2.12
   ATP + Dihydropteroate + L-glutamate => ADP + 7,8-Dihydrofolate + H+ + phosphate  (cytosol)
   Genes: 1154882.3.834_11_19.peg

5. dihydrofolate reductase (DHFOR2), EC 1.5.1.3
   7,8-Dihydrofolate + NADP+ <=> Folate + NADPH  (cytosol)
   Genes: SAG0167_RS112040 or QOR44_RS06445 [WP_000166043.1] or WP_000358401.1

6. Dihydrofolate Reductase (DHFR), EC 1.5.1.3
   7,8-Dihydrofolate + H+ + NADPH <=> NADP+ + 5,6,7,8-Tetrahydrofolate  (cytosol)
   Genes: 1154882.3.1905_12.peg

7. 5-Formyltetrahydrofolate:L-glutamate N-formiminotransferase (5MTHFGLUNFT)
   5-formyltetrahydrofolate(2-) + L-glutamate <=> H+ + N-Formyl-L-glutamate + 5,6,7,8-Tetrahydrofolate  (cytosol)
   Genes: SAG0167_RS116705 or fmt [WP_000163893.1]

8. TetrahydrofolateL-glutamate gamma-ligase (ADP-forming) (FPGS_tm), EC 6.3.2.17
   ATP + L-glutamate + 5,6,7,8-Tetrahydrofolate => ADP + H+ + phosphate + Tetrahydrofolyl-[Glu](2)  (cytosol)
   Genes: 1154882.3.834_11_19.peg

9. Formate-Tetrahydrofolate Ligase (FTHFL), EC 6.3.2.17
   ATP + Formate + 5,6,7,8-Tetrahydrofolate => 10-Formyltetrahydrofolate + ADP + phosphate  (cytosol)
   Genes: SAG0167_RS117405 or WP_000845309.1

10. Folylpolyglutamate Synthetase (10Fthf) (FPGS7), EC 6.3.2.17
   10-Formyltetrahydrofolate + ATP + 4 L-glutamate => 10-formyltetrahydrofolate-[Glu](5) + ADP + 3 H2O + H+ + phosphate  (cytosol)
   Genes: SAG0167_RS117115 and (WP_000222112.1 or SAG0167_RS117115)

11. Methenyltetrahydrofolate Cyclohydrolase (MTHFC), EC 3.5.4.9
   H2O + 5,10-Methenyltetrahydrofolate <=> 10-Formyltetrahydrofolate + H+  (cytosol)
   Genes: (WP_000845309.1 or SAG0167_RS117405) or (SAG0167_RS115815 and SAG0167_RS115815)

12. Glutamate formiminotransferase (EC 2.1.2.5) @ Glutamate formyltransferase (GLUFORT)
   5-Formiminotetrahydrofolate + L-glutamate <=> N-Formimidoyl-L-glutamate + H+ + 5,6,7,8-Tetrahydrofolate  (cytosol)
   Genes: SAG0167_RS116705 or fmt [WP_000163893.1]

13. Glycine Cleavage System (GLYCL), EC 2.1.2.10
   Glycine + NAD+ + 5,6,7,8-Tetrahydrofolate => CO2 + 5,10-Methylenetetrahydrofolate + NADH + Ammonium  (cytosol)
   Genes: WP_000685111.1 or SAG0167_RS116810

14. methylenetetrahydrofolate reductase NADPH2 (METFR), EC 1.5.1.20
   5-Methyltetrahydrofolate + NADP+ <=> 2 H+ + 5,10-Methylenetetrahydrofolate + NADPH  (cytosol)
   Genes: SAG0167_RS120255

15. Methylenetetrahydrofolate Dehydrogenase (NADP) (MTHFD), EC 1.5.1.5
   5,10-Methylenetetrahydrofolate + NADP+ <=> 5,10-Methenyltetrahydrofolate + NADPH  (cytosol)
   Genes: SAG0167_RS115815 and SAG0167_RS115815

16. aminomethyltransferase (FOMETR)
   5-formyltetrahydrofolate(2-) + H+ <=> H2O + 5,10-Methenyltetrahydrofolate  (cytosol)
   Genes: WP_000685111.1 or SAG0167_RS116810

17. rxn03005 (THFHL)
   N2-Formyl-N1-(5-phospho-D-ribosyl)glycinamide + 2 H+ + 5,6,7,8-Tetrahydrofolate <=> N1-(5-Phospho-D-ribosyl)glycinamide + H2O + 5,10-Methenyltetrahydrofolate  (cytosol)
   Genes: WP_000685111.1 or SAG0167_RS116810

18. dihydropteroate synthase (FOLD3), EC 2.5.1.15
   2-Amino-4-hydroxy-6-hydroxymethyl-7,8-dihydropteridine diphosphate + 4-Aminobenzoate => Dihydropteroate + Diphosphate  (cytosol)
   Genes: 1154882.3.832.peg

19. Meso-diaminopimelate D-dehydrogenase (DAPMDH), EC 1.4.1.16
   meso-2,6-Diaminoheptanedioate + H2O + NADP+ <=> H+ + L-2-Amino-6-oxopimelate + NADPH + Ammonium  (cytosol)
   Genes: WP_000200435.1

20. Dihydroneopterin triphosphate pyrophosphatase (DNTPPA), EC 3.6.1.-
   7,8-dihydroneopterin 3-triphosphate(4-) + H2O => Dihydroneopterin monophosphate + H+ + Diphosphate  (cytosol)

21. Dihydroneopterin monophosphate dephosphorylase (DNMPPA), EC 3.6.1.-
   Dihydroneopterin monophosphate + H2O => Dihydroneopterin + phosphate  (cytosol)

22. dihydroneopterin aldolase (DHNPA), EC 4.1.2.25
   Dihydroneopterin => 2-Amino-4-hydroxy-6-hydroxymethyl-7,8-dihydropteridine + glycolaldehyde  (cytosol)
   Genes: 1154882.3.831_7.peg

23. 2-amino-4-hydroxy-6-hydroxymethyldihydropteridine diphosphokinase (HPPK), EC 2.7.6.3
   2-Amino-4-hydroxy-6-hydroxymethyl-7,8-dihydropteridine + ATP => 2-Amino-4-hydroxy-6-hydroxymethyl-7,8-dihydropteridine diphosphate + AMP + H+  (cytosol)
   Genes: 1154882.3.830.peg

24. 5-Formethyltetrahydrofolate Cyclo-Ligase (FTHFCL), EC 6.3.3.2
   5-formyltetrahydrofolate(2-) + ATP => ADP + 5,10-Methenyltetrahydrofolate + phosphate  (cytosol)
   Genes: WP_000412413.1 or SAG0167_RS118895

25. GTP 7, 8-8, 9-Dihydrolase (r0120), EC 3.5.4.16
   GTP + H2O => Formamidopyrimidine nucleoside triphosphate  (cytosol)
   Genes: SAG0167_RS117120

26. Formamidopyrimidine Nucleoside Triphosphate 7, 8-8, 9-Dihydrolase (r0775), EC 3.5.4.16
   Formamidopyrimidine nucleoside triphosphate + H2O => 2,5-Diaminopyrimidine nucleoside triphosphate + Formate + H+  (cytosol)
   Genes: SAG0167_RS117120

27. GTP 7, 8-8, 9-Dihydrolase (r0777), EC 3.5.4.16
   2,5-Diaminopyrimidine nucleoside triphosphate => 2,5-Diamino-6-(5-triphosphoryl-3,4-trihydroxy-2-oxopentyl)- amino-4-oxopyrimidine  (cytosol)
   Genes: SAG0167_RS117120

28. 2-Amino-4-Hydroxy-6- (Erythro-1, 2, 3-Trihydroxypropyl) Dihydropteridine Triphosphate 7, 8-8, 9-Dihydrolase (r0708), EC 3.5.4.16
   7,8-dihydroneopterin 3-triphosphate(4-) + H2O => 2,5-Diamino-6-(5-triphosphoryl-3,4-trihydroxy-2-oxopentyl)- amino-4-oxopyrimidine  (cytosol)
   Genes: SAG0167_RS117120

Genes: SAG0167_RS116705, fmt, 1154882.3.54_22.peg, 1154882.3.1072_21.peg, WP_000200435.1, SAG0167_RS112040, QOR44_RS06445, WP_000358401.1, 1154882.3.1905_12.peg, 1154882.3.834_11_19.peg, 1154882.3.831_7.peg, SAG0167_RS117125, folP, aroA, 1154882.3.832.peg, WP_000685111.1, SAG0167_RS116810, SAG0167_RS117115, WP_000222112.1, WP_000412413.1, SAG0167_RS118895, SAG0167_RS117405, WP_000845309.1, 1154882.3.830.peg, SAG0167_RS120255, SAG0167_RS115815, SAG0167_RS117120